Cardiolipin Biosynthesis CL(i-12:0/a-25:0/a-25:0/i-13:0) (SMP0050834, PW051742)

Organism: Homo sapiens
Category: Disease

Description
Cardiolipin (CL) is an important component of the inner mitochondrial membrane where it constitutes about 20% of the total lipid composition. It is essential for the optimal function of numerous enzymes that are involved in mitochondrial energy metabolism. (Wikipedia) Cardiolipin biosynthesis occurs mainly in the mitochondria, but there also exists an alternative synthesis route for CDP-diacylglycerol that takes place in the endoplasmic reticulum. This second route may supplement this pathway. All membrane-localized enzymes are coloured dark green in the image. First, dihydroxyacetone phosphate (or glycerone phosphate) from glycolysis is used by the cytosolic enzyme glycerol-3-phosphate dehydrogenase [NAD(+)] to synthesize sn-glycerol 3-phosphate. Second, the mitochondrial outer membrane enzyme glycerol-3-phosphate acyltransferase esterifies an acyl-group to the sn-1 position of sn-glycerol 3-phosphate to form 1-acyl-sn-glycerol 3-phosphate (lysophosphatidic acid or LPA). Third, the enzyme 1-acyl-sn-glycerol-3-phosphate acyltransferase converts LPA into phosphatidic acid (PA or 1,2-diacyl-sn-glycerol 3-phosphate) by esterifying an acyl-group to the sn-2 position of the glycerol backbone. PA is then transferred to the inner mitochondrial membrane to continue cardiolipin synthesis. Fourth, magnesium-dependent phosphatidate cytidylyltransferase catalyzes the conversion of PA into CDP-diacylglycerol. Fifth, CDP-diacylglycerol--glycerol-3-phosphate 3-phosphatidyltransferase synthesizes phosphatidylglycerophosphate (PGP). Sixth, phosphatidylglycerophosphatase and protein-tyrosine phosphatase dephosphorylates PGP to form phosphatidylglycerol (PG). Last, cardiolipin synthase catalyzes the synthesis of cardiolipin by transferring a phosphatidyl group from a second CDP-diacylglycerol to PG. It requires a divalent metal cation cofactor. Newly synthesized cardiolipins undergo remodeling, a process carried out by the enzyme tafazzin. A mutated tafazzin gene disrupts this post-synthetic remodeling and causes Barth syndrome (BTHS), an X-linked human disease (PMID: 16973164). BTHS patients seem to lack acyl specificity and consequently, many potential cardiolipin species can exist (PMID: 16226238).

Reactions
1. NADH + Dihydroxyacetone phosphate + Hydrogen Ion => NAD + Glycerol 3-phosphate; catalysed by Glycerol-3-phosphate dehydrogenase [NAD(+)], cytoplasmic (GPD1)
2. Isododecanoyl-CoA + Glycerol 3-phosphate => Coenzyme A + LPA(i-12:0/0:0); catalysed by Glycerol-3-phosphate acyltransferase 1, mitochondrial (GPAM)
3. LPA(i-12:0/0:0) + Anteisopentacosanoyl-CoA => Coenzyme A + PA(i-12:0/a-25:0); catalysed by 1-acyl-sn-glycerol-3-phosphate acyltransferase epsilon (AGPAT5)
4. PA(i-12:0/a-25:0) + Cytidine triphosphate => CDP-DG(i-12:0/a-25:0) + Pyrophosphate; catalysed by Phosphatidate cytidylyltransferase 2 (CDS2); EC 2.7.7.41
5. CDP-DG(i-12:0/a-25:0) + Glycerol 3-phosphate => Cytidine monophosphate + PGP(i-12:0/a-25:0); catalysed by CDP-diacylglycerol--glycerol-3-phosphate 3-phosphatidyltransferase, mitochondrial (PGS1); EC 2.7.8.5
6. Water + PGP(i-12:0/a-25:0) => PG(i-12:0/a-25:0) + Phosphate; catalysed by Phosphatidylglycerophosphatase and protein-tyrosine phosphatase 1 (PTPMT1)
7. CDP-DG(a-25:0/i-13:0) + PG(i-12:0/a-25:0) => Cytidine monophosphate + CL(i-12:0/a-25:0/a-25:0/i-13:0); catalysed by Cardiolipin synthase (CRLS1)

Linked pathways
Glycolysis via Dihydroxyacetone phosphate

Proteins
Phosphatidate cytidylyltransferase 2 (CDS2, O95674); Cardiolipin synthase (CRLS1, Q9UJA2); CDP-diacylglycerol--glycerol-3-phosphate 3-phosphatidyltransferase, mitochondrial (PGS1, Q32NB8); Glycerol-3-phosphate acyltransferase 1, mitochondrial (GPAM, Q9HCL2); Glycerol-3-phosphate dehydrogenase [NAD(+)], cytoplasmic (GPD1, P21695); Phosphatidylglycerophosphatase and protein-tyrosine phosphatase 1 (PTPMT1, Q8WUK0); 1-acyl-sn-glycerol-3-phosphate acyltransferase epsilon (AGPAT5, Q9NUQ2)

Metabolites
Anteisopentacosanoyl-CoA; CDP-DG(a-25:0/i-13:0); CDP-DG(i-12:0/a-25:0); CL(i-12:0/a-25:0/a-25:0/i-13:0); Coenzyme A; Cytidine monophosphate; Cytidine triphosphate; Dihydroxyacetone phosphate; Glycerol 3-phosphate; Hydrogen Ion; Isododecanoyl-CoA; LPA(i-12:0/0:0); NAD; NADH; PA(i-12:0/a-25:0); PG(i-12:0/a-25:0); PGP(i-12:0/a-25:0); Phosphate; Pyrophosphate; Water

References
PMID 16678169, PMID 21173190, PMID 22409430, PMID 18238778, PMID 16460752, PMID 24549054, PMID 7772607, PMID 14702039, PMID 17974005